Pathway: Ribosome - Lacticaseibacillus paracasei Zhang
KEGG pathway lcz03010
Organism: Lacticaseibacillus paracasei Zhang (Prokaryotes > Bacteria > Bacilli > Lacticaseibacillus)
Derived from the reference map by orthology, which does not show that the pathway is active here.
Class: Genetic Information Processing > Translation

[Genes]
LCAZH_2945: 30S ribosomal protein S1 [K02945]
LCAZH_1573: 30S ribosomal protein S2 [K02967]
LCAZH_2464: 50S ribosomal protein L3 [K02982]
LCAZH_1234: 30S ribosomal protein S4 [K02986]
LCAZH_2453: 50S ribosomal protein L5 [K02988]
LCAZH_0012: 50S ribosomal protein L6 [K02990]
LCAZH_2476: 30S ribosomal protein S7 [K02992]
LCAZH_2456: 30S ribosomal protein S8 [K02994]
LCAZH_2430: 30S ribosomal protein S9 [K02996]
LCAZH_2471: 50S ribosomal protein L10 [K02946]
LCAZH_2445: 50S ribosomal protein L11 [K02948]
LCAZH_2477: 50S ribosomal protein L12 [K02950]
LCAZH_2446: 50S ribosomal protein L13 [K02952]
LCAZH_0852: 50S ribosomal protein L14 [K02954]
LCAZH_2391: 50S ribosomal protein L14 [K02954]
LCAZH_1317: 50S ribosomal protein L15P/S13E [K02956]
LCAZH_1589: 50S ribosomal protein L16 [K02959]
LCAZH_2461: 50S ribosomal protein L17 [K02961]
LCAZH_0014: 50S ribosomal protein L18 [K02963]
LCAZH_2466: 50S ribosomal protein L19 [K02965]
LCAZH_1316: 50S ribosomal protein L20 [K02968]
LCAZH_2250: 50S ribosomal protein L1 [K02863]
LCAZH_2467: 50S ribosomal protein L2 [K02886]
LCAZH_2470: 50S ribosomal protein L3 [K02906]
LCAZH_2469: 50S ribosomal protein L4 [K02926]
LCAZH_2458: 50S ribosomal protein L5 [K02931]
LCAZH_2455: 50S ribosomal protein L6 [K02933]
LCAZH_2243: 50S ribosomal protein L7/L12 [K02935]
LCAZH_0120: 50S ribosomal protein L9 [K02939]
LCAZH_2244: 50S ribosomal protein L10 [K02864]
LCAZH_2251: 50S ribosomal protein L11 [K02867]
LCAZH_2431: 50S ribosomal protein L13 [K02871]
LCAZH_2460: 50S ribosomal protein L14 [K02874]
LCAZH_2451: 50S ribosomal protein L15 [K02876]
LCAZH_2463: 50S ribosomal protein L16 [K02878]
LCAZH_2443: 50S ribosomal protein L17 [K02879]
LCAZH_2454: 50S ribosomal protein L18 [K02881]
LCAZH_1585: 50S ribosomal protein L19 [K02884]
LCAZH_1686: 50S ribosomal protein L20 [K02887]
LCAZH_1636: 50S ribosomal protein L21 [K02888]
LCAZH_2465: 50S ribosomal protein L22 [K02890]
LCAZH_2468: 50S ribosomal protein L23 [K02892]
LCAZH_2459: 50S ribosomal protein L24 [K02895]
LCAZH_1634: 50S ribosomal protein L27 [K02899]
LCAZH_1607: 50S ribosomal protein L28 [K02902]
LCAZH_2462: 50S ribosomal protein L29 [K02904]
LCAZH_2452: 50S ribosomal protein L30 [K02907]
LCAZH_2534: 50S ribosomal protein L31 [K02909]
LCAZH_1345: 50S ribosomal protein L32 [K02911]
LCAZH_1843: 50S ribosomal protein L33 [K02913]
LCAZH_2918: 50S ribosomal protein L34 [K02914]
LCAZH_1687: 50S ribosomal protein L35 [K02916]
LCAZH_cr0001: 16S ribosomal RNA [K01977]
LCAZH_cr0004: 16S ribosomal RNA [K01977]
LCAZH_cr0015: 16S ribosomal RNA [K01977]
LCAZH_cr0012: 16S ribosomal RNA [K01977]
LCAZH_cr0007: 16S ribosomal RNA [K01977]
LCAZH_cr0005: 23S ribosomal RNA [K01980]
LCAZH_cr0011: 23S ribosomal RNA [K01980]
LCAZH_cr0008: 23S ribosomal RNA [K01980]
LCAZH_cr0014: 23S ribosomal RNA [K01980]
LCAZH_cr0002: 23S ribosomal RNA [K01980]
LCAZH_cr0003: 5S ribosomal RNA [K01985]
LCAZH_cr0006: 5S ribosomal RNA [K01985]
LCAZH_cr0013: 5S ribosomal RNA [K01985]
LCAZH_cr0009: 5S ribosomal RNA [K01985]
LCAZH_cr0010: 5S ribosomal RNA [K01985]
